NT5022 (franciscozorrilla/melanie_screen_GEMs): Amino acids and related molecules
Organism: an organism or community that the file does not name
4 reactions and 1 gene.
The model file names no subsystems; reactions are grouped by the subsystem or pathway that their identifiers have in BiGG, VMH, KEGG or MetaCyc, so a group may be only a fragment of its pathway.

reaction | equation | compartment | EC | gene rule | PMID
METSR_R1: L methionine R oxide reductase  trdrd | Reduced thioredoxin + L methionine R oxide → H2O + L-Methionine + Oxidized thioredoxin | cytosol | - | - | -
METSR_S1: L methionine S oxide reductase  trdrd | Reduced thioredoxin + L Methionine S oxide → H2O + L-Methionine + Oxidized thioredoxin | cytosol | 1.8.4.13, 1.8.4.14 | - | -
SHSL3: O succinylhomoserine lyase  methanethiol | O-Succinyl-L-homoserine + Methanethiol → H+ + L-Methionine + Succinate | cytosol | 4.2.99.9 | - | -
TRPAS1: Tryptophanase  L cysteine | L-Cysteine + H2O → H+ + Hydrogen sulfide + Ammonium + Pyruvate | cytosol | 4.4.1.1, 4.4.1.28, 4.4.1.8 | NZ_CP028341_1_520 | -